592028.3 (emmamglass/ProbioticsAndWomensHealth): Drug metabolism - other enzymes
Organism: Dialister invisus DSM 15470
8 reactions and 9 genes.
The model file names no subsystems; reactions are grouped by the subsystem or pathway that their identifiers have in BiGG, VMH, KEGG or MetaCyc, so a group may be only a fragment of its pathway.
Gene identifiers with a prefix, such as rhb:NY08_2639, appear to be sequence matches in KEGG and can belong to other species.

reaction | equation | compartment | EC | gene rule | PMID
5-fluorouridine:phosphate alpha-D-ribosyltransferase | Ribose 1-phosphate + 5-FU => 5-Fluorouridine + Phosphate | cytosol | 2.4.2.3 | rhb:NY08_2639 or dho:Dia5BBH33_21210 | -
ATP:5-fluorouridine 5'-phosphotransferase | ATP + 5-Fluorouridine <=> 5-Fluorouridine monophosphate + ADP + H+ | cytosol | 2.7.1.48 | dho:Dia5BBH33_11270 | -
5'-deoxy-5-fluorocytidine aminohydrolase | 5'-Deoxy-5-fluorocytidine + H2O + H+ <=> Doxifluridine + NH3 | cytosol | 3.5.4.5 | dho:Dia5BBH33_02480 | -
6-Methylthiopurine 5'-Monophosphate Ribonucleotide:Diphosphate Phospho-D-Ribosyltransferase | 6-Methylmercaptopurine + PRPP <=> 6-Methylthioinosine-5'-monophosphate + PPi + H+ | cytosol | 2.4.2.8 | dpn:BCB69_04345 | -
6-Thioinosine 5'-Monophosphate:Diphosphate Phospho-D-Ribosyltransferase | Mercaptopurine + PRPP <=> 6-Thioinosine 5'-monophosphate + PPi + H+ | cytosol | 2.4.2.8 | dpn:BCB69_04345 | -
6-thioinosine 5'-monophosphate:NAD+ oxidoreductase | H2O + NAD + 6-Thioinosine 5'-monophosphate <=> 6-Thioxanthine 5'-monophosphate + NADH + H+ | cytosol | 1.1.1.205 | meg:DKB62_04545 or dho:Dia5BBH33_03330 or mja:MJ_1616 | -
6-Thioxanthine 5'-Monophosphate:L-Glutamine Amido-Ligase (Amp-Forming) | H2O + ATP + L-Glutamine + 6-Thioxanthine 5'-monophosphate <=> 6-Thioguanosine monophosphate + PPi + AMP + L-Glutamate + 3 H+ | cytosol | 6.3.5.2 | dho:Dia5BBH33_13610 | -
6-Thioguanosine Monophosphate:Diphosphate Phospho-D-Ribosyltransferase | Thioguanine + PRPP <=> 6-Thioguanosine monophosphate + PPi + H+ | cytosol | 2.4.2.8 | dpn:BCB69_04345 | -

Genes: rhb:NY08_2639, dho:Dia5BBH33_21210, dho:Dia5BBH33_02480, dpn:BCB69_04345, meg:DKB62_04545, dho:Dia5BBH33_03330, mja:MJ_1616, dho:Dia5BBH33_11270, dho:Dia5BBH33_13610